A KEGG organism pathway
Organism: Mycoplasmopsis californica HAZ160_1 (Prokaryotes > Bacteria > Mycoplasmatota > Mycoplasmopsis)
Derived from the reference map by orthology, which does not show that the pathway is active here.
Only part of this genome's gene assignments is listed here.

Reaction sequence 1
(1) Glycerone phosphate <=> D-Glyceraldehyde 3-phosphate. D-Glyceraldehyde 3-phosphate <=> Glycerone phosphate (R01015, EC 5.3.1.1). Catalysed by triosephosphate isomerase (TIM): tpiA (MCAL160_0602).
(2) D-Glyceraldehyde 3-phosphate <=> 3-Phospho-D-glyceroyl phosphate. D-Glyceraldehyde 3-phosphate + Orthophosphate + NAD+ <=> 3-Phospho-D-glyceroyl phosphate + NADH + H+ (R01061, EC 1.2.1.12). Catalysed by glyceraldehyde 3-phosphate dehydrogenase (phosphorylating): gapA (MCAL160_0726).
(3) 3-Phospho-D-glyceroyl phosphate <=> 3-Phospho-D-glycerate. ATP + 3-Phospho-D-glycerate <=> ADP + 3-Phospho-D-glyceroyl phosphate (R01512, EC 2.7.2.3). Catalysed by phosphoglycerate kinase: pgk (MCAL160_0599).
(4) 3-Phospho-D-glycerate <=> 2-Phospho-D-glycerate. 2-Phospho-D-glycerate <=> 3-Phospho-D-glycerate (R01518, EC 5.4.2.12). Catalysed by 2,3-bisphosphoglycerate-independent phosphoglycerate mutase: pgm (MCAL160_0047).
(5) 2-Phospho-D-glycerate <=> Phosphoenolpyruvate. 2-Phospho-D-glycerate <=> Phosphoenolpyruvate + H2O (R00658, EC 4.2.1.11). Catalysed by enolase 1/2/3: eno (MCAL160_0700).
(6) Phosphoenolpyruvate <=> Pyruvate. ATP + Pyruvate <=> ADP + Phosphoenolpyruvate (R00200, EC 2.7.1.40). Catalysed by pyruvate kinase: pykF (MCAL160_0568).

Reaction sequence 2
(1) Acetyl-CoA <=> Acetyl phosphate. Acetyl-CoA + Orthophosphate <=> CoA + Acetyl phosphate (R00230, EC 2.3.1.8). Catalysed by phosphate acetyltransferase: pta (MCAL160_0559), pta (MCAL160_1021).
(2) Acetyl phosphate <=> Acetate. ATP + Acetate <=> ADP + Acetyl phosphate (R00315, EC 2.7.2.1). Catalysed by acetate kinase: ackA (MCAL160_0562), ackA (MCAL160_1022).

Reaction sequence 3 (genes listed for only part of it)
(1) CO2 + D-Ribulose 1,5-bisphosphate <=> 3-Phospho-D-glycerate. Reaction R00024.
(2) 3-Phospho-D-glycerate <=> 3-Phospho-D-glyceroyl phosphate. Reaction R01512 (pgk), as in step 3 of reaction sequence 1.
(3) 3-Phospho-D-glyceroyl phosphate <=> D-Glyceraldehyde 3-phosphate. Reaction R01061 (gapA), as in step 2 of reaction sequence 1.
(4) D-Glyceraldehyde 3-phosphate <=> Glycerone phosphate. Reaction R01015 (tpiA), as in step 1 of reaction sequence 1.
(5) D-Glyceraldehyde 3-phosphate + Glycerone phosphate <=> D-Fructose 1,6-bisphosphate. D-Fructose 1,6-bisphosphate <=> Glycerone phosphate + D-Glyceraldehyde 3-phosphate (R01068, EC 4.1.2.13). Catalysed by fructose-bisphosphate aldolase, class II: fba (MCAL160_0937).
(6) D-Fructose 1,6-bisphosphate <=> D-Fructose 6-phosphate. Reaction R00762.
(7) D-Fructose 6-phosphate + D-Glyceraldehyde 3-phosphate <=> D-Erythrose 4-phosphate + D-Xylulose 5-phosphate (R01067, EC 2.2.1.1). Catalysed by transketolase: tktA (MCAL160_0612).
(8) D-Erythrose 4-phosphate + Glycerone phosphate <=> Sedoheptulose 1,7-bisphosphate. Sedoheptulose 1,7-bisphosphate <=> Glycerone phosphate + D-Erythrose 4-phosphate (R01829, EC 4.1.2.13). Catalysed by fructose-bisphosphate aldolase, class II: fba.
(9) From the product of step 7: D-Erythrose 4-phosphate + D-Fructose 6-phosphate <=> Sedoheptulose 7-phosphate + D-Glyceraldehyde 3-phosphate. Reaction R08575.
(10) From the product of step 8: Sedoheptulose 1,7-bisphosphate <=> Sedoheptulose 7-phosphate. Reaction R01845.
(11) Sedoheptulose 7-phosphate + D-Glyceraldehyde 3-phosphate <=> D-Ribose 5-phosphate + D-Xylulose 5-phosphate (R01641, EC 2.2.1.1). Catalysed by transketolase: tktA.
(12) D-Ribose 5-phosphate <=> D-Ribulose 5-phosphate (R01056, EC 5.3.1.6). Catalysed by ribose 5-phosphate isomerase B: rpi (MCAL160_0087).
(13) From the product of step 11: D-Xylulose 5-phosphate <=> D-Ribulose 5-phosphate. D-Ribulose 5-phosphate <=> D-Xylulose 5-phosphate (R01529, EC 5.1.3.1). Catalysed by ribulose-phosphate 3-epimerase: rpe (MCAL160_0777).
(14) D-Ribulose 5-phosphate <=> D-Ribulose 1,5-bisphosphate. Reaction R01523.

Reaction sequence 4 (genes listed for only part of it)
(1) beta-D-Glucose 6-phosphate <=> D-Glucono-1,5-lactone 6-phosphate. Reaction R02736 or R10907.
(2) D-Glucono-1,5-lactone 6-phosphate <=> 6-Phospho-D-gluconate. Reaction R02035.
(3) 6-Phospho-D-gluconate <=> D-Ribulose 5-phosphate. Reaction R01528 or R10221.
(4) D-Ribulose 5-phosphate <=> D-Xylulose 5-phosphate. Reaction R01529 (rpe), as in step 13 of reaction sequence 3.
(5) From the product of step 3: D-Ribulose 5-phosphate <=> D-Ribose 5-phosphate. Reaction R01056 (rpi), as in step 12 of reaction sequence 3.
(6) D-Ribose 5-phosphate + D-Xylulose 5-phosphate <=> Sedoheptulose 7-phosphate + D-Glyceraldehyde 3-phosphate. Reaction R01641 (tktA), as in step 11 of reaction sequence 3.
(7) Sedoheptulose 7-phosphate + D-Glyceraldehyde 3-phosphate <=> D-Erythrose 4-phosphate + D-Fructose 6-phosphate. Reaction R08575.
(8) D-Erythrose 4-phosphate + D-Xylulose 5-phosphate <=> D-Fructose 6-phosphate + D-Glyceraldehyde 3-phosphate. Reaction R01067 (tktA), as in step 7 of reaction sequence 3.
(9) D-Fructose 6-phosphate <=> alpha-D-Glucose 6-phosphate. alpha-D-Glucose 6-phosphate <=> D-Fructose 6-phosphate (R13199, EC 5.3.1.9). Catalysed by glucose-6-phosphate isomerase: pgi1 (MCAL160_0662), pgi2 (MCAL160_0663).
(10) alpha-D-Glucose 6-phosphate <=> beta-D-Glucose 6-phosphate (R02739, EC 5.3.1.9). Catalysed by glucose-6-phosphate isomerase: pgi1, pgi2.

Reaction sequence 5 (genes listed for only part of it)
(1) UMP <=> UDP. ATP + UMP <=> ADP + UDP (R00158, EC 2.7.4.22). Catalysed by uridylate kinase: pyrH (MCAL160_0935).
(2) UDP <=> UTP. Reaction R00156.
(3) UTP <=> CTP. ATP + UTP + Ammonia <=> ADP + Orthophosphate + CTP (R00571, EC 6.3.4.2). Catalysed by CTP synthase: pyrG (MCAL160_0720). Alternatively: ATP + UTP + L-Glutamine + H2O <=> ADP + Orthophosphate + CTP + L-Glutamate (R00573, EC 6.3.4.2). Catalysed by CTP synthase: pyrG.
(4) CTP <=> CDP. Reaction R00570.

Reaction sequence 6 (genes listed for only part of it)
(1) Tetrahydrofolate <=> 5,10-Methylenetetrahydrofolate. 5,10-Methylenetetrahydrofolate + Glycine + H2O <=> Tetrahydrofolate + L-Serine (R00945, EC 2.1.2.1). Catalysed by glycine hydroxymethyltransferase: glyA (MCAL160_0269).
(2) 5,10-Methylenetetrahydrofolate <=> 5,10-Methenyltetrahydrofolate. 5,10-Methylenetetrahydrofolate + NADP+ <=> 5,10-Methenyltetrahydrofolate + NADPH (R01220, EC 1.5.1.5). Catalysed by methylenetetrahydrofolate dehydrogenase (NADP+) / methenyltetrahydrofolate cyclohydrolase: folD (MCAL160_0553).
(3) 5,10-Methenyltetrahydrofolate <=> 10-Formyltetrahydrofolate. 5,10-Methenyltetrahydrofolate + H2O <=> 10-Formyltetrahydrofolate + H+ (R01655, EC 3.5.4.9). Catalysed by methylenetetrahydrofolate dehydrogenase (NADP+) / methenyltetrahydrofolate cyclohydrolase: folD.
(4) 10-Formyltetrahydrofolate <=> Tetrahydrofolate. Reaction R00943.

Reaction sequence 7 (genes listed for only part of it)
(1) L-Methionine <=> S-Adenosyl-L-methionine. Orthophosphate + Diphosphate + S-Adenosyl-L-methionine <=> ATP + L-Methionine + H2O (R00177, EC 2.5.1.6). Catalysed by S-adenosylmethionine synthetase: metK (MCAL160_0695).
(2) S-Adenosyl-L-methionine <=> S-Adenosyl-L-homocysteine. S-Adenosyl-L-methionine + DNA cytosine <=> S-Adenosyl-L-homocysteine + 5-Methylcytosine in DNA (R04858, EC 2.1.1.37). Catalysed by DNA (cytosine-5)-methyltransferase 1: dcm (MCAL160_0835), dcm (MCAL160_0864).
(3) S-Adenosyl-L-homocysteine <=> L-Homocysteine. Reaction R00192.
(4) L-Serine + L-Homocysteine <=> L-Cystathionine. Reaction R01290.

Reaction sequence 8 (genes listed for only part of it)
(1) alpha-D-Glucose <=> alpha-D-Glucose 6-phosphate. Reaction R01786 or R02189.
(2) alpha-D-Glucose 6-phosphate <=> D-Glucose 1-phosphate. D-Glucose 1-phosphate <=> alpha-D-Glucose 6-phosphate (R00959, EC 5.4.2.2). Catalysed by phosphoglucomutase: manB (MCAL160_0859).
(3) D-Glucose 1-phosphate <=> UDP-glucose. UTP + D-Glucose 1-phosphate <=> Diphosphate + UDP-glucose (R00289, EC 2.7.7.9). Catalysed by UTP--glucose-1-phosphate uridylyltransferase: rfbA (MCAL160_0163).

Further reactions
GTP <=> Formamidopyrimidine nucleoside triphosphate. GTP + H2O <=> Formamidopyrimidine nucleoside triphosphate (R00428, EC 3.5.4.16). Catalysed by GTP cyclohydrolase I: nif3 (MCAL160_0655).
Formamidopyrimidine nucleoside triphosphate <=> 2,5-Diaminopyrimidine nucleoside triphosphate. Formamidopyrimidine nucleoside triphosphate + H2O <=> 2,5-Diaminopyrimidine nucleoside triphosphate + Formate (R05046, EC 3.5.4.16). Catalysed by GTP cyclohydrolase I: nif3.
2,5-Diaminopyrimidine nucleoside triphosphate <=> 2,5-Diamino-6-(5'-triphosphoryl-3',4'-trihydroxy-2'-oxopentyl)-amino-4-oxopyrimidine (R05048, EC 3.5.4.16). Catalysed by GTP cyclohydrolase I: nif3.
2,5-Diamino-6-(5'-triphosphoryl-3',4'-trihydroxy-2'-oxopentyl)-amino-4-oxopyrimidine <=> 7,8-Dihydroneopterin 3'-triphosphate. 7,8-Dihydroneopterin 3'-triphosphate + H2O <=> 2,5-Diamino-6-(5'-triphosphoryl-3',4'-trihydroxy-2'-oxopentyl)-amino-4-oxopyrimidine (R04639, EC 3.5.4.16). Catalysed by GTP cyclohydrolase I: nif3.
L-Glutamate <=> L-Glutamyl-tRNA(Glu). tRNA(Glu) + L-Glutamate + ATP <=> L-Glutamyl-tRNA(Glu) + Diphosphate + AMP (R05578, EC 6.1.1.24). Catalysed by nondiscriminating glutamyl-tRNA synthetase: glnS (MCAL160_0688).
Glycine <=> Ammonia. Glycine + Tetrahydrofolate + NAD+ <=> 5,10-Methylenetetrahydrofolate + Ammonia + CO2 + NADH + H+ (R01221, EC 1.4.1.27). Catalysed by dihydrolipoyl dehydrogenase: lpd (MCAL160_0691), lpd (MCAL160_1028).
Uridine <=> alpha-D-Ribose 1-phosphate. Uridine + Orthophosphate <=> Uracil + alpha-D-Ribose 1-phosphate (R01876, EC 2.4.2.2). Catalysed by pyrimidine-nucleoside phosphorylase: deoA (MCAL160_0244).
Guanosine <=> alpha-D-Ribose 1-phosphate. Guanosine + Orthophosphate <=> Guanine + alpha-D-Ribose 1-phosphate (R02147, EC 2.4.2.1). Catalysed by purine-nucleoside phosphorylase: deoD (MCAL160_0246).
5-Amino-6-(5'-phospho-D-ribitylamino)uracil <=> 5-Amino-6-(1-D-ribitylamino)uracil. 5-Amino-6-(5'-phospho-D-ribitylamino)uracil + H2O <=> 5-Amino-6-(1-D-ribitylamino)uracil + Orthophosphate (R07280, EC 3.1.3.104). Catalysed by 5-amino-6-(5-phospho-D-ribitylamino)uracil phosphatase: cof (MCAL160_0123).
Riboflavin <=> FMN. ATP + Riboflavin <=> ADP + FMN (R00549, EC 2.7.1.26). Catalysed by riboflavin kinase / FMN adenylyltransferase: ribF (MCAL160_0666).
FMN <=> FAD. ATP + FMN <=> Diphosphate + FAD (R00161, EC 2.7.7.2). Catalysed by riboflavin kinase / FMN adenylyltransferase: ribF.
Adenylyl-[sulfur-carrier protein] <=> Thiocarboxy-[sulfur-carrier protein]. [Enzyme]-S-sulfanylcysteine + Adenylyl-[sulfur-carrier protein] + Reduced acceptor <=> AMP + Thiocarboxy-[sulfur-carrier protein] + [Enzyme]-cysteine + Acceptor (R07461, EC 2.8.1.4). Catalysed by tRNA uracil 4-sulfurtransferase: thiI (MCAL160_0699).
Nicotinate D-ribonucleotide <=> Deamino-NAD+. ATP + Nicotinate D-ribonucleotide <=> Diphosphate + Deamino-NAD+ (R03005, EC 2.7.7.18). Catalysed by nicotinate-nucleotide adenylyltransferase: nadD (MCAL160_0172).
Deamino-NAD+ <=> NAD+. ATP + Deamino-NAD+ + Ammonia <=> AMP + Diphosphate + NAD+ (R00189, EC 6.3.1.5). Catalysed by NAD+ synthase: nadE (MCAL160_0017).
Enzyme N6-(dihydrolipoyl)lysine <=> Enzyme N6-(lipoyl)lysine. Enzyme N6-(dihydrolipoyl)lysine + NAD+ <=> Enzyme N6-(lipoyl)lysine + NADH + H+ (R07618, EC 1.8.1.4). Catalysed by dihydrolipoyl dehydrogenase: lpd.
Indoleglycerol phosphate <=> Indole. Indoleglycerol phosphate <=> Indole + D-Glyceraldehyde 3-phosphate (R02340, EC 4.2.1.20). Catalysed by tryptophan synthase beta chain: trpB (MCAL160_0806).
Pantetheine 4'-phosphate <=> Dephospho-CoA. ATP + Pantetheine 4'-phosphate <=> Diphosphate + Dephospho-CoA (R03035, EC 2.7.7.3). Catalysed by pantetheine-phosphate adenylyltransferase: coaD (MCAL160_0564).
Inosine <=> Hypoxanthine. Inosine + Orthophosphate <=> Hypoxanthine + alpha-D-Ribose 1-phosphate (R01863, EC 2.4.2.1). Catalysed by purine-nucleoside phosphorylase: deoD.
Thiamin monophosphate <=> Thiamine. Thiamin monophosphate + H2O <=> Thiamine + Orthophosphate (R02135, EC 3.1.3.100). Catalysed by ribosome biogenesis GTPase / thiamine phosphate phosphatase: engC (MCAL160_0778).
2-trans,6-trans-Farnesal <=> Farnesoic acid. 2-trans,6-trans-Farnesal + NAD+ + H2O <=> Farnesoic acid + NADH + H+ (R08146, EC 1.2.1.3). Catalysed by aldehyde dehydrogenase (NAD+): aldH (MCAL160_0072).
dTMP <=> dTDP. ATP + dTMP <=> ADP + dTDP (R02094, EC 2.7.4.9). Catalysed by dTMP kinase: tmk (MCAL160_0054).
Indoleglycerol phosphate <=> L-Tryptophan. L-Serine + Indoleglycerol phosphate <=> L-Tryptophan + D-Glyceraldehyde 3-phosphate + H2O (R02722, EC 4.2.1.20). Catalysed by tryptophan synthase beta chain: trpB.
Dephospho-CoA <=> CoA. ATP + Dephospho-CoA <=> ADP + CoA (R00130, EC 2.7.1.24). Catalysed by dephospho-CoA kinase: coaE (MCAL160_0945).
Reduced FMN <=> FMN. Reduced FMN + NAD+ <=> FMN + NADH + H+ (R05705, EC 1.5.1.39). Catalysed by FMN reductase [NAD(P)H]: nfnB (MCAL160_0118).
3-Aminopropanal <=> beta-Alanine. 3-Aminopropanal + NAD+ + H2O <=> beta-Alanine + NADH + H+ (R00904, EC 1.2.1.3). Catalysed by aldehyde dehydrogenase (NAD+): aldH.
AMP <=> ADP. ATP + AMP <=> 2 ADP (R00127, EC 2.7.4.3). Catalysed by adenylate kinase: adk (MCAL160_0617).
GMP <=> GDP. ATP + GMP <=> ADP + GDP (R00332, EC 2.7.4.8). Catalysed by guanylate kinase: gmk (MCAL160_0784).
N4-Acetylaminobutanal <=> 4-Acetamidobutanoate. N4-Acetylaminobutanal + NAD+ + H2O <=> 4-Acetamidobutanoate + NADH + H+ (R05050, EC 1.2.1.3). Catalysed by aldehyde dehydrogenase (NAD+): aldH.
Dihydrolipoylprotein <=> Lipoylprotein. Dihydrolipoylprotein + NAD+ <=> Lipoylprotein + NADH + H+ (R03815, EC 1.8.1.4). Catalysed by dihydrolipoyl dehydrogenase: lpd.
1-Acyl-sn-glycerol 3-phosphate <=> Phosphatidate. Phosphatidate + CoA <=> 1-Acyl-sn-glycerol 3-phosphate + Acyl-CoA (R02241, EC 2.3.1.51). Catalysed by 1-acyl-sn-glycerol-3-phosphate acyltransferase: plsC (MCAL160_0092).
2,5-Dioxopentanoate <=> 2-Oxoglutarate. 2,5-Dioxopentanoate + NADP+ + H2O <=> 2-Oxoglutarate + NADPH + H+ (R00264, EC 1.2.1.3). Catalysed by aldehyde dehydrogenase (NAD+): aldH.
Phosphatidate <=> CDP-diacylglycerol. CTP + Phosphatidate <=> Diphosphate + CDP-diacylglycerol (R01799, EC 2.7.7.41). Catalysed by phosphatidate cytidylyltransferase: cdsA (MCAL160_0936).
D-Glucose 1-phosphate <=> D-Glucose 6-phosphate (R08639, EC 5.4.2.2). Catalysed by phosphoglucomutase: manB.
D-Ribose 5-phosphate <=> 5-Phospho-alpha-D-ribose 1-diphosphate. ATP + D-Ribose 5-phosphate <=> AMP + 5-Phospho-alpha-D-ribose 1-diphosphate (R01049, EC 2.7.6.1). Catalysed by ribose-phosphate pyrophosphokinase: prsA (MCAL160_0952).
2-Oxoadipate <=> Glutaryl-CoA. 2-Oxoadipate + CoA + NAD+ <=> Glutaryl-CoA + CO2 + NADH + H+ (R01933, EC 1.2.1.-). Catalysed by dihydrolipoyl dehydrogenase: lpd.
Octanoic acid <=> [Lipoyl-carrier protein E2]-N6-octanoyl-L-lysine. ATP + Octanoic acid + Lipoyl-carrier protein E2 <=> [Lipoyl-carrier protein E2]-N6-octanoyl-L-lysine + AMP + Diphosphate (R12429, EC 6.3.1.20). Catalysed by lipoate---protein ligase: lplA (MCAL160_0001), lplA (MCAL160_0716).
Retinol <=> Retinal. Retinol + NAD+ <=> Retinal + NADH + H+ (R02124, EC 1.1.1.1). Catalysed by alcohol dehydrogenase, propanol-preferring: adhP (MCAL160_0735).
CoA <=> Acyl-carrier protein. CoA + Apo-[acyl-carrier protein] <=> Adenosine 3',5'-bisphosphate + Acyl-carrier protein (R01625, EC 2.7.8.7). Catalysed by holo-[acyl-carrier protein] synthase: acpS (MCAL160_0091).
Propanoyl-CoA <=> Propanoyl phosphate. Propanoyl-CoA + Orthophosphate <=> Propanoyl phosphate + CoA (R00921, EC 2.3.1.8). Catalysed by phosphate acetyltransferase: pta.
Acetaldehyde <=> Acetate. Acetaldehyde + NAD+ + H2O <=> Acetate + NADH + H+ (R00710, EC 1.2.1.3). Catalysed by aldehyde dehydrogenase (NAD+): aldH.
Pyruvate <=> Acetyl-CoA. Pyruvate + CoA + NAD+ <=> Acetyl-CoA + CO2 + NADH + H+ (R00209, EC 1.2.1.104). Catalysed by pyruvate dehydrogenase E1 component subunit alpha: acoA (MCAL160_0140); pyruvate dehydrogenase E1 component subunit beta: acoB (MCAL160_0142); dihydrolipoyl dehydrogenase: lpd; pyruvate dehydrogenase E2 component (dihydrolipoyllysine-residue acetyltransferase): aceF (MCAL160_1018).
Pyruvate <=> (S)-Lactate. (S)-Lactate + NAD+ <=> Pyruvate + NADH + H+ (R00703, EC 1.1.1.27). Catalysed by L-lactate dehydrogenase: mdh (MCAL160_0733).
Phosphoenolpyruvate <=> Pyruvate. Nucleoside triphosphate + Pyruvate <=> NDP + Phosphoenolpyruvate (R02320, EC 2.7.1.40). Catalysed by pyruvate kinase: pykF.
2-Oxoglutarate <=> Succinyl-CoA. 2-Oxoglutarate + CoA + NAD+ <=> Succinyl-CoA + CO2 + NADH + H+ (R08549, EC 1.2.1.105). Catalysed by dihydrolipoyl dehydrogenase: lpd.
(S)-Methylmalonate semialdehyde <=> Methylmalonate. (S)-Methylmalonate semialdehyde + NAD+ + H2O <=> Methylmalonate + NADH + H+ (R03869, EC 1.2.1.3). Catalysed by aldehyde dehydrogenase (NAD+): aldH.
GDP <=> GTP. GTP + Pyruvate <=> GDP + Phosphoenolpyruvate (R00430, EC 2.7.1.40). Catalysed by pyruvate kinase: pykF.
Guanine <=> GMP. GMP + Diphosphate <=> Guanine + 5-Phospho-alpha-D-ribose 1-diphosphate (R01229, EC 2.4.2.8). Catalysed by hypoxanthine phosphoribosyltransferase: hpt (MCAL160_0203).
Xanthine <=> Xanthosine 5'-phosphate. Xanthosine 5'-phosphate + Diphosphate <=> Xanthine + 5-Phospho-alpha-D-ribose 1-diphosphate (R02142, EC 2.4.2.8). Catalysed by hypoxanthine phosphoribosyltransferase: hpt.
Xanthosine <=> Xanthine. Xanthosine + Orthophosphate <=> Xanthine + alpha-D-Ribose 1-phosphate (R02297, EC 2.4.2.1). Catalysed by purine-nucleoside phosphorylase: deoD.
Deoxyguanosine <=> Guanine. Deoxyguanosine + Orthophosphate <=> Guanine + 2-Deoxy-D-ribose 1-phosphate (R01969, EC 2.4.2.1). Catalysed by purine-nucleoside phosphorylase: deoD.
Tetrahydrofolate <=> 10-Formyltetrahydrofolate. L-Methionyl-tRNA + 10-Formyltetrahydrofolate <=> Tetrahydrofolate + N-Formylmethionyl-tRNA (R03940, EC 2.1.2.9). Catalysed by methionyl-tRNA formyltransferase: fmt (MCAL160_0133).
Adenosine <=> Adenine. Adenosine + Orthophosphate <=> Adenine + alpha-D-Ribose 1-phosphate (R01561, EC 2.4.2.1). Catalysed by purine-nucleoside phosphorylase: deoD.
AMP <=> Adenine. AMP + Diphosphate <=> Adenine + 5-Phospho-alpha-D-ribose 1-diphosphate (R00190, EC 2.4.2.7). Catalysed by adenine phosphoribosyltransferase: apt (MCAL160_0153).
dATP <=> dADP. dATP + Pyruvate <=> dADP + Phosphoenolpyruvate (R01138, EC 2.7.1.40). Catalysed by pyruvate kinase: pykF.
dADP <=> dAMP. ATP + dAMP <=> ADP + dADP (R01547, EC 2.7.4.3). Catalysed by adenylate kinase: adk.
Deoxyadenosine <=> Adenine. Deoxyadenosine + Orthophosphate <=> Adenine + 2-Deoxy-D-ribose 1-phosphate (R02557, EC 2.4.2.1). Catalysed by purine-nucleoside phosphorylase: deoD.
1-(5'-Phosphoribosyl)-5-amino-4-imidazolecarboxamide <=> 5-Amino-4-imidazolecarboxyamide. 1-(5'-Phosphoribosyl)-5-amino-4-imidazolecarboxamide + Diphosphate <=> 5-Amino-4-imidazolecarboxyamide + 5-Phospho-alpha-D-ribose 1-diphosphate (R04378, EC 2.4.2.7). Catalysed by adenine phosphoribosyltransferase: apt.
Hypoxanthine <=> Deoxyinosine. Deoxyinosine + Orthophosphate <=> Hypoxanthine + 2-Deoxy-D-ribose 1-phosphate (R02748, EC 2.4.2.1). Catalysed by purine-nucleoside phosphorylase: deoD.
IMP <=> Hypoxanthine. IMP + Diphosphate <=> Hypoxanthine + 5-Phospho-alpha-D-ribose 1-diphosphate (R01132, EC 2.4.2.8). Catalysed by hypoxanthine phosphoribosyltransferase: hpt.
D-Fructose 1-phosphate <=> Glycerone phosphate. D-Fructose 1-phosphate <=> Glycerone phosphate + D-Glyceraldehyde (R02568, EC 4.1.2.13). Catalysed by fructose-bisphosphate aldolase, class II: fba.
Cytidine <=> Uridine. Cytidine + H2O <=> Uridine + Ammonia (R01878, EC 3.5.4.5). Catalysed by cytidine deaminase: cdd (MCAL160_0075).
Cytidine <=> Cytosine. Cytidine + Orthophosphate <=> Cytosine + alpha-D-Ribose 1-phosphate (R02296, EC 2.4.2.2). Catalysed by pyrimidine-nucleoside phosphorylase: deoA.
CDP <=> CMP. ATP + CMP <=> ADP + CDP (R00512, EC 2.7.4.25). Catalysed by CMP/dCMP kinase: cmk (MCAL160_0083).
dUDP <=> dUMP. ATP + dUMP <=> ADP + dUDP (R02098, EC 2.7.4.9). Catalysed by dTMP kinase: tmk.
L-Serine <=> 5,10-Methylenetetrahydromethanopterin. L-Serine + 5,6,7,8-Tetrahydromethanopterin <=> 5,10-Methylenetetrahydromethanopterin + Glycine + H2O (R09099, EC 2.1.2.1). Catalysed by glycine hydroxymethyltransferase: glyA.
alpha-D-Ribose 1-phosphate <=> D-Ribose 5-phosphate (R01057, EC 5.4.2.2, 5.4.2.7). Catalysed by phosphoglucomutase: manB; phosphopentomutase: deoB (MCAL160_0226).
UMP <=> Uracil. UMP + Diphosphate <=> Uracil + 5-Phospho-alpha-D-ribose 1-diphosphate (R00966, EC 2.4.2.9). Catalysed by uracil phosphoribosyltransferase: upp (MCAL160_0593).
Thiamin diphosphate <=> Thiamin monophosphate. Thiamin diphosphate + H2O <=> Thiamin monophosphate + Orthophosphate (R00615, EC 3.6.1.-). Catalysed by ribosome biogenesis GTPase / thiamine phosphate phosphatase: engC.
Thiamin diphosphate <=> Thiamin triphosphate. Thiamin diphosphate + ADP <=> Thiamin triphosphate + AMP (R11319, EC 2.7.4.3). Catalysed by adenylate kinase: adk.
D-Glucuronolactone <=> D-Glucarate. D-Glucuronolactone + NAD+ + 2 H2O <=> D-Glucarate + NADH + H+ (R02957, EC 1.2.1.3). Catalysed by aldehyde dehydrogenase (NAD+): aldH.
Indole-3-acetaldehyde <=> Indole-3-acetate. Indole-3-acetaldehyde + NAD+ + H2O <=> Indole-3-acetate + NADH + H+ (R02678, EC 1.2.1.3). Catalysed by aldehyde dehydrogenase (NAD+): aldH.
Nicotinate D-ribonucleotide <=> Nicotinate. Nicotinate D-ribonucleotide + Diphosphate + ADP + Orthophosphate <=> Nicotinate + 5-Phospho-alpha-D-ribose 1-diphosphate + ATP + H2O + H+ (R01724, EC 6.3.4.21). Catalysed by nicotinate phosphoribosyltransferase: pncB (MCAL160_0187).
Nicotinate D-ribonucleoside <=> Nicotinate. Nicotinate D-ribonucleoside + Orthophosphate <=> Nicotinate + alpha-D-Ribose 1-phosphate + H+ (R02295, EC 2.4.2.1). Catalysed by purine-nucleoside phosphorylase: deoD.
dGDP <=> dGTP. dGTP + Pyruvate <=> dGDP + Phosphoenolpyruvate (R01858, EC 2.7.1.40). Catalysed by pyruvate kinase: pykF.
dGDP <=> dGMP. ATP + dGMP <=> ADP + dGDP (R02090, EC 2.7.4.8). Catalysed by guanylate kinase: gmk.
dCDP <=> dCMP. ATP + dCMP <=> ADP + dCDP (R01665, EC 2.7.4.25). Catalysed by CMP/dCMP kinase: cmk.
Indole <=> L-Tryptophan. L-Serine + Indole <=> L-Tryptophan + H2O (R00674, EC 4.2.1.20). Catalysed by tryptophan synthase beta chain: trpB.
Thymine <=> Thymidine. Thymidine + Orthophosphate <=> Thymine + 2-Deoxy-D-ribose 1-phosphate (R01570, EC 2.4.2.2). Catalysed by pyrimidine-nucleoside phosphorylase: deoA.
Reduced FMN <=> FMN. Reduced FMN + NADP+ <=> FMN + NADPH + H+ (R05706, EC 1.5.1.39). Catalysed by FMN reductase [NAD(P)H]: nfnB.
Propanoate <=> Propanoyl phosphate. ATP + Propanoate <=> ADP + Propanoyl phosphate (R01353, EC 2.7.2.1). Catalysed by acetate kinase: ackA.
4-Aminobutyraldehyde <=> 4-Aminobutanoate. 4-Aminobutyraldehyde + NADP+ + H2O <=> 4-Aminobutanoate + NADPH + H+ (R01986, EC 1.2.1.3). Catalysed by aldehyde dehydrogenase (NAD+): aldH.
4-Aminobutyraldehyde <=> 4-Aminobutanoate. 4-Aminobutyraldehyde + NAD+ + H2O <=> 4-Aminobutanoate + NADH + H+ (R02549, EC 1.2.1.3). Catalysed by aldehyde dehydrogenase (NAD+): aldH.
3,4-Dihydroxymandelaldehyde <=> 3,4-Dihydroxyphenylethyleneglycol. 3,4-Dihydroxyphenylethyleneglycol + NAD+ <=> 3,4-Dihydroxymandelaldehyde + NADH + H+ (R04880, EC 1.1.1.1). Catalysed by alcohol dehydrogenase, propanol-preferring: adhP.
3'-Phosphoadenylyl sulfate <=> Adenylyl sulfate. 3'-Phosphoadenylyl sulfate + H2O <=> Adenylyl sulfate + Orthophosphate (R00508, EC 3.1.3.7). Catalysed by bifunctional oligoribonuclease and PAP phosphatase NrnA: MCAL160_0225.
sn-Glycerol 3-phosphate <=> Glycerone phosphate. sn-Glycerol 3-phosphate + NAD+ <=> Glycerone phosphate + NADH + H+ (R00842, EC 1.1.1.94). Catalysed by glycerol-3-phosphate dehydrogenase (NAD(P)+): gpsA (MCAL160_0234).
sn-Glycerol 3-phosphate <=> Glycerone phosphate. sn-Glycerol 3-phosphate + NADP+ <=> Glycerone phosphate + NADPH + H+ (R00844, EC 1.1.1.94). Catalysed by glycerol-3-phosphate dehydrogenase (NAD(P)+): gpsA.
sn-Glycerol 3-phosphate <=> 1-Acyl-sn-glycerol 3-phosphate. Acyl phosphate + sn-Glycerol 3-phosphate <=> 1-Acyl-sn-glycerol 3-phosphate + Orthophosphate (R12241, EC 2.3.1.275). Catalysed by acyl phosphate:glycerol-3-phosphate acyltransferase: ygiH (MCAL160_0189).
CDP-diacylglycerol <=> Phosphatidylglycerophosphate. CDP-diacylglycerol + sn-Glycerol 3-phosphate <=> CMP + Phosphatidylglycerophosphate (R01801, EC 2.7.8.5). Catalysed by CDP-diacylglycerol---glycerol-3-phosphate 3-phosphatidyltransferase: pgsA (MCAL160_0369).
D-Glucose 6-phosphate <=> D-Fructose 6-phosphate (R00771, EC 5.3.1.9). Catalysed by glucose-6-phosphate isomerase: pgi1, pgi2.
Cys-Gly <=> Glycine + L-Cysteine. Cys-Gly + H2O <=> L-Cysteine + Glycine (R00899, EC 3.4.11.1). Catalysed by leucyl aminopeptidase: pepB (MCAL160_0722), pepB (MCAL160_0970).
R-S-Cysteinylglycine <=> S-Substituted L-cysteine. R-S-Cysteinylglycine + H2O <=> S-Substituted L-cysteine + Glycine (R04951, EC 3.4.11.1). Catalysed by leucyl aminopeptidase: pepB.
Peptide <=> L-Proline. Peptide + H2O <=> L-Proline + Peptide (R00135, EC 3.4.11.5). Catalysed by proline iminopeptidase: mhpC (MCAL160_0390).
Ethanol <=> Acetaldehyde. Ethanol + NAD+ <=> Acetaldehyde + NADH + H+ (R00754, EC 1.1.1.1). Catalysed by alcohol dehydrogenase, propanol-preferring: adhP.
Imidazole-4-acetaldehyde <=> Imidazole-4-acetate. Imidazole-4-acetaldehyde + NAD+ + H2O <=> Imidazole-4-acetate + NADH + H+ (R04065, EC 1.2.1.3). Catalysed by aldehyde dehydrogenase (NAD+): aldH.
Nicotinamide-beta-riboside <=> Nicotinamide. Nicotinamide-beta-riboside + Orthophosphate <=> Nicotinamide + alpha-D-Ribose 1-phosphate (R02294, EC 2.4.2.1). Catalysed by purine-nucleoside phosphorylase: deoD.
Nicotinamide D-ribonucleotide <=> NAD+. ATP + Nicotinamide D-ribonucleotide <=> Diphosphate + NAD+ (R00137, EC 2.7.7.18). Catalysed by nicotinate-nucleotide adenylyltransferase: nadD.
Deoxycytidine <=> Deoxyuridine. Deoxycytidine + H2O <=> Deoxyuridine + Ammonia (R02485, EC 3.5.4.5). Catalysed by cytidine deaminase: cdd.
Deoxyuridine <=> Uracil. Deoxyuridine + Orthophosphate <=> Uracil + 2-Deoxy-D-ribose 1-phosphate (R02484, EC 2.4.2.2, 2.4.2.1). Catalysed by pyrimidine-nucleoside phosphorylase: deoA; purine-nucleoside phosphorylase: deoD.
beta-D-Fructose 6-phosphate <=> alpha-D-Glucose 6-phosphate. alpha-D-Glucose 6-phosphate <=> beta-D-Fructose 6-phosphate (R02740, EC 5.3.1.9). Catalysed by glucose-6-phosphate isomerase: pgi1, pgi2.
2-Deoxy-D-ribose 1-phosphate <=> 2-Deoxy-D-ribose 5-phosphate (R02749, EC 5.4.2.7). Catalysed by phosphopentomutase: deoB.
2-Deoxy-D-ribose 5-phosphate <=> D-Glyceraldehyde 3-phosphate. 2-Deoxy-D-ribose 5-phosphate <=> D-Glyceraldehyde 3-phosphate + Acetaldehyde (R01066, EC 4.1.2.4). Catalysed by deoxyribose-phosphate aldolase: deoC (MCAL160_0242).
3-Mercaptolactate <=> Mercaptopyruvate. 3-Mercaptolactate + NAD+ <=> Mercaptopyruvate + NADH + H+ (R03104, EC 1.1.1.27). Catalysed by L-lactate dehydrogenase: mdh.
4-Trimethylammoniobutanal <=> 4-Trimethylammoniobutanoate. 4-Trimethylammoniobutanal + NAD+ + H2O <=> 4-Trimethylammoniobutanoate + NADH + H+ (R03283, EC 1.2.1.3). Catalysed by aldehyde dehydrogenase (NAD+): aldH.
2',3'-Cyclic AMP <=> 3'-AMP. 2',3'-Cyclic AMP + H2O <=> 3'-AMP (R03537, EC 3.1.4.16). Catalysed by 2',3'-cyclic-nucleotide 2'-phosphodiesterase: ymdB (MCAL160_0653).
2',3'-Cyclic UMP <=> 3'-UMP. 2',3'-Cyclic UMP + H2O <=> 3'-UMP (R03538, EC 3.1.4.16). Catalysed by 2',3'-cyclic-nucleotide 2'-phosphodiesterase: ymdB.
D-Allose 6-phosphate <=> D-Allulose 6-phosphate (R09030, EC 5.3.1.6). Catalysed by ribose 5-phosphate isomerase B: rpi.
L-Selenocysteine <=> L-Alanine + Hydrogen selenide. L-Selenocysteine + Reduced acceptor <=> Hydrogen selenide + L-Alanine + Acceptor (R03599, EC 4.4.1.16). Catalysed by cysteine desulfurase / selenocysteine lyase: nifS (MCAL160_0167).
Glutaminyl-tRNA <=> L-Glutamyl-tRNA(Gln). Glutaminyl-tRNA + L-Glutamate + Orthophosphate + ADP <=> L-Glutamyl-tRNA(Gln) + L-Glutamine + ATP + H2O (R03905, EC 6.3.5.7). Catalysed by aspartyl-tRNA(Asn)/glutamyl-tRNA(Gln) amidotransferase subunit A: gatA (MCAL160_0098); aspartyl-tRNA(Asn)/glutamyl-tRNA(Gln) amidotransferase subunit B: gatB (MCAL160_0099); aspartyl-tRNA(Asn)/glutamyl-tRNA(Gln) amidotransferase subunit C: gatC (MCAL160_0097).
L-Glutamyl-tRNA(Gln) <=> L-Glutamate. ATP + L-Glutamate + tRNA(Gln) <=> AMP + Diphosphate + L-Glutamyl-tRNA(Gln) (R03651, EC 6.1.1.24). Catalysed by nondiscriminating glutamyl-tRNA synthetase: glnS.
2',3'-Cyclic CMP <=> 3'-CMP. 2',3'-Cyclic CMP + H2O <=> 3'-CMP (R03929, EC 3.1.4.16). Catalysed by 2',3'-cyclic-nucleotide 2'-phosphodiesterase: ymdB.
5-Hydroxyindoleacetaldehyde <=> 5-Hydroxyindoleacetate. 5-Hydroxyindoleacetaldehyde + NAD+ + H2O <=> 5-Hydroxyindoleacetate + H+ + NADH (R04903, EC 1.2.1.3). Catalysed by aldehyde dehydrogenase (NAD+): aldH.
L-Selenomethionine <=> Selenomethionyl-tRNA(Met). ATP + L-Selenomethionine + tRNA(Met) <=> AMP + Diphosphate + Selenomethionyl-tRNA(Met) (R04773, EC 6.1.1.10). Catalysed by methionyl-tRNA synthetase: metG (MCAL160_0930).
2',3'-Cyclic GMP <=> Guanosine 3'-phosphate. 2',3'-Cyclic GMP + H2O <=> Guanosine 3'-phosphate (R05135, EC 3.1.4.16). Catalysed by 2',3'-cyclic-nucleotide 2'-phosphodiesterase: ymdB.
trans-3-Chloroacrylic acid <=> trans-3-Chloroallyl aldehyde. trans-3-Chloroallyl aldehyde + H2O <=> trans-3-Chloroacrylic acid + 2 H+ (R05237, EC 1.2.1.3). Catalysed by aldehyde dehydrogenase (NAD+): aldH.
trans-3-Chloroallyl aldehyde <=> trans-3-Chloro-2-propene-1-ol. trans-3-Chloro-2-propene-1-ol + NAD+ <=> trans-3-Chloroallyl aldehyde + NADH + H+ (R05233, EC 1.1.1.1). Catalysed by alcohol dehydrogenase, propanol-preferring: adhP.
cis-3-Chloroacrylic acid <=> cis-3-Chloroallyl aldehyde. cis-3-Chloroallyl aldehyde + H2O <=> cis-3-Chloroacrylic acid + 2 H+ (R05238, EC 1.2.1.3). Catalysed by aldehyde dehydrogenase (NAD+): aldH.
cis-3-Chloroallyl aldehyde <=> cis-3-Chloro-2-propene-1-ol. cis-3-Chloro-2-propene-1-ol + NAD+ <=> cis-3-Chloroallyl aldehyde + NADH + H+ (R05234, EC 1.1.1.1). Catalysed by alcohol dehydrogenase, propanol-preferring: adhP.
Chloroacetic acid <=> Chloroacetaldehyde. Chloroacetaldehyde + NAD+ + H2O <=> Chloroacetic acid + NADH + H+ (R05286, EC 1.2.1.3). Catalysed by aldehyde dehydrogenase (NAD+): aldH.
(R)-Lipoate <=> Lipoyl-AMP. ATP + (R)-Lipoate <=> Diphosphate + Lipoyl-AMP (R07770, EC 6.3.1.20). Catalysed by lipoate---protein ligase: lplA.
Propan-2-ol <=> Acetone. Propan-2-ol + NAD+ <=> Acetone + NADH + H+ (R10703, EC 1.1.1.-). Catalysed by alcohol dehydrogenase: tdh (MCAL160_0135).
(R)-Lipoate <=> Enzyme N6-(lipoyl)lysine. ATP + (R)-Lipoate + [Lipoyl-carrier protein]-L-lysine <=> Protein N6-(lipoyl)lysine + AMP + Diphosphate (R11143, EC 6.3.1.20). Catalysed by lipoate---protein ligase: lplA.
Acyl-[acyl-carrier protein] <=> Acyl phosphate. Acyl-[acyl-carrier protein] + Orthophosphate <=> Acyl phosphate + Acyl-carrier protein (R12240, EC 2.3.1.274). Catalysed by phosphate acyltransferase: plsX (MCAL160_0218).
(R)-Lipoate <=> Lipoylprotein. ATP + (R)-Lipoate + Glycine cleavage system H <=> Lipoylprotein + AMP + Diphosphate (R12433, EC 6.3.1.20). Catalysed by lipoate---protein ligase: lplA.
Dihydrolipoate <=> Dihydrolipoyl-AMP. ATP + Dihydrolipoate <=> Dihydrolipoyl-AMP + Diphosphate (R12434). Catalysed by lipoate---protein ligase: lplA.

Other genes on the map
atpB (MCAL160_0346): F-type H+-transporting ATPase subunit a [K02108]
atpF (MCAL160_0347): F-type H+-transporting ATPase subunit b [K02109]
atpA (MCAL160_0349): F-type H+/Na+-transporting ATPase subunit alpha [K02111; EC 7.1.2.2, 7.2.2.1]
atpA (MCAL160_0762): F-type H+/Na+-transporting ATPase subunit alpha [K02111; EC 7.1.2.2, 7.2.2.1]
atpD (MCAL160_0353): F-type H+/Na+-transporting ATPase subunit beta [K02112; EC 7.1.2.2, 7.2.2.1]
atpD (MCAL160_0765): F-type H+/Na+-transporting ATPase subunit beta [K02112; EC 7.1.2.2, 7.2.2.1]
atpH (MCAL160_0348): F-type H+-transporting ATPase subunit delta [K02113]
atpC (MCAL160_0354): F-type H+-transporting ATPase subunit epsilon [K02114]
atpG (MCAL160_0351): F-type H+-transporting ATPase subunit gamma [K02115]

This pathway is Metabolic pathways - Mycoplasmopsis californica HAZ160_1.
KEGG pathway mcm01100
Class: Pathway map

Modules complete in this genome
Glycolysis, core module involving three-carbon compounds (M00002)
PRPP biosynthesis, ribose-5P => PRPP (M00005)
Phosphate acetyltransferase-acetate kinase pathway, acetyl-CoA => acetate (M00579)
Pyruvate oxidation, pyruvate => acetyl-CoA (M00307)
